Pathway: Biosynthesis of secondary metabolites - Vibrio cholerae O1 2010EL-1786 (part 1 of 3)
KEGG pathway vce01110
Organism: Vibrio cholerae O1 2010EL-1786 (Prokaryotes > Bacteria > other Gammaproteobacteria > Vibrio)
Derived from the reference map by orthology, which does not show that the pathway is active here.
Only part of this genome's gene assignments is listed here.
Class: Pathway map

[Heme biosynthesis, plants and bacteria, glutamate => heme (module M00121, complete in this genome)]
(1) L-Glutamate <=> L-Glutamyl-tRNA(Glu). tRNA(Glu) + L-Glutamate + ATP <=> L-Glutamyl-tRNA(Glu) + Diphosphate + AMP (R05578, EC 6.1.1.17). Catalysed by glutamyl-tRNA synthetase: gltX (Vch1786_I1707).
(2) L-Glutamyl-tRNA(Glu) <=> (S)-4-Amino-5-oxopentanoate. L-Glutamyl-tRNA(Glu) + NADPH + H+ <=> (S)-4-Amino-5-oxopentanoate + tRNA(Glu) + NADP+ (R04109, EC 1.2.1.70). Catalysed by glutamyl-tRNA reductase: hemA (Vch1786_I1668).
(3) (S)-4-Amino-5-oxopentanoate <=> 5-Aminolevulinate. 5-Aminolevulinate <=> (S)-4-Amino-5-oxopentanoate (R02272, EC 5.4.3.8). Catalysed by glutamate-1-semialdehyde 2,1-aminomutase: Vch1786_I0033.
(4) 5-Aminolevulinate <=> Porphobilinogen. 2 5-Aminolevulinate <=> Porphobilinogen + 2 H2O (R00036, EC 4.2.1.24). Catalysed by porphobilinogen synthase: hemB (Vch1786_I2303).
(5) Porphobilinogen <=> Hydroxymethylbilane. 4 Porphobilinogen + H2O <=> Hydroxymethylbilane + 4 Ammonia (R00084, EC 2.5.1.61). Catalysed by hydroxymethylbilane synthase: hemC (Vch1786_I2288).
(6) Hydroxymethylbilane <=> Uroporphyrinogen III. Hydroxymethylbilane <=> Uroporphyrinogen III + H2O (R03165, EC 4.2.1.75). Catalysed by uroporphyrinogen-III synthase: hemD (Vch1786_I2289).
(7) Uroporphyrinogen III <=> Coproporphyrinogen III. Uroporphyrinogen III <=> Coproporphyrinogen III + 4 CO2 (R03197, EC 4.1.1.37). Catalysed by uroporphyrinogen decarboxylase: hemE (Vch1786_I2625).
(8) Coproporphyrinogen III <=> Protoporphyrinogen IX. Coproporphyrinogen III + Oxygen <=> Protoporphyrinogen IX + 2 CO2 + 2 H2O (R03220, EC 1.3.3.3). Catalysed by coproporphyrinogen III oxidase: hemF (Vch1786_I2357). Alternatively: Coproporphyrinogen III + 2 S-Adenosyl-L-methionine <=> Protoporphyrinogen IX + 2 CO2 + 2 L-Methionine + 2 5'-Deoxyadenosine (R06895, EC 1.3.98.3). Catalysed by oxygen-independent coproporphyrinogen III oxidase: Vch1786_I2292.
(9) Protoporphyrinogen IX <=> Protoporphyrin. Protoporphyrinogen IX + 3 Quinone <=> Protoporphyrin + 3 Hydroquinone (R09489, EC 1.3.5.3). Catalysed by menaquinone-dependent protoporphyrinogen oxidase: hemG (Vch1786_I2430).
(10) Protoporphyrin <=> Heme. Protoporphyrin + Fe2+ <=> Heme + 2 H+ (R00310, EC 4.98.1.1). Catalysed by protoporphyrin/coproporphyrin ferrochelatase: hemH (Vch1786_I0490).

[Valine/isoleucine biosynthesis, pyruvate => valine / 2-oxobutanoate => isoleucine (module M00019, complete in this genome)]
(1) Pyruvate <=> (S)-2-Acetolactate. (S)-2-Acetolactate + CO2 <=> 2 Pyruvate (R00226, EC 2.2.1.6). Catalysed by acetolactate synthase I/II/III large subunit: Vch1786_I1087, Vch1786_I1972, ilvG (Vch1786_I2381); acetolactate synthase I/III small subunit: ilvH (Vch1786_I1971); acetolactate synthase II small subunit: ilvM (Vch1786_I2382).
(2) (S)-2-Acetolactate <=> 3-Hydroxy-3-methyl-2-oxobutanoic acid (R05071, EC 1.1.1.86). Catalysed by ketol-acid reductoisomerase: ilvC (Vch1786_I2442).
(3) 3-Hydroxy-3-methyl-2-oxobutanoic acid <=> (R)-2,3-Dihydroxy-3-methylbutanoate. (R)-2,3-Dihydroxy-3-methylbutanoate + NADP+ <=> 3-Hydroxy-3-methyl-2-oxobutanoic acid + NADPH + H+ (R04440, EC 1.1.1.86). Catalysed by ketol-acid reductoisomerase: ilvC.
  Alternative to steps 2-3: (S)-2-Acetolactate => (R)-2,3-Dihydroxy-3-methylbutanoate. (R)-2,3-Dihydroxy-3-methylbutanoate + NADP+ <=> (S)-2-Acetolactate + NADPH + H+ (R04439, EC 1.1.1.86). Catalysed by ketol-acid reductoisomerase: ilvC.
(4) (R)-2,3-Dihydroxy-3-methylbutanoate <=> 3-Methyl-2-oxobutanoic acid. (R)-2,3-Dihydroxy-3-methylbutanoate <=> 3-Methyl-2-oxobutanoic acid + H2O (R04441, EC 4.2.1.9). Catalysed by dihydroxy-acid dehydratase: Vch1786_I2384.
(5) 3-Methyl-2-oxobutanoic acid <=> L-Valine. L-Valine + 2-Oxoglutarate <=> 3-Methyl-2-oxobutanoic acid + L-Glutamate (R01214, EC 2.6.1.42). Catalysed by branched-chain amino acid aminotransferase: ilvE (Vch1786_I2383).
(6) New starting compound: 2-Oxobutanoate <=> (S)-2-Aceto-2-hydroxybutanoate. Pyruvate + 2-Oxobutanoate <=> (S)-2-Aceto-2-hydroxybutanoate + CO2 (R08648, EC 2.2.1.6). Catalysed by acetolactate synthase I/II/III large subunit: Vch1786_I1087, Vch1786_I1972, ilvG; acetolactate synthase I/III small subunit: ilvH; acetolactate synthase II small subunit: ilvM.
(7) (S)-2-Aceto-2-hydroxybutanoate <=> (R)-3-Hydroxy-3-methyl-2-oxopentanoate (R05069, EC 1.1.1.86). Catalysed by ketol-acid reductoisomerase: ilvC.
(8) (R)-3-Hydroxy-3-methyl-2-oxopentanoate <=> (R)-2,3-Dihydroxy-3-methylpentanoate. (R)-2,3-Dihydroxy-3-methylpentanoate + NADP+ <=> (R)-3-Hydroxy-3-methyl-2-oxopentanoate + NADPH + H+ (R05068, EC 1.1.1.86). Catalysed by ketol-acid reductoisomerase: ilvC.
(9) (R)-2,3-Dihydroxy-3-methylpentanoate <=> (S)-3-Methyl-2-oxopentanoic acid. (R)-2,3-Dihydroxy-3-methylpentanoate <=> (S)-3-Methyl-2-oxopentanoic acid + H2O (R05070, EC 4.2.1.9). Catalysed by dihydroxy-acid dehydratase: Vch1786_I2384.
(10) (S)-3-Methyl-2-oxopentanoic acid <=> L-Isoleucine. L-Isoleucine + 2-Oxoglutarate <=> (S)-3-Methyl-2-oxopentanoic acid + L-Glutamate (R02199, EC 2.6.1.42). Catalysed by branched-chain amino acid aminotransferase: ilvE.

[Histidine biosynthesis, PRPP => histidine (module M00026, complete in this genome)]
(1) 5-Phospho-alpha-D-ribose 1-diphosphate <=> 1-(5-Phospho-D-ribosyl)-ATP. 1-(5-Phospho-D-ribosyl)-ATP + Diphosphate <=> ATP + 5-Phospho-alpha-D-ribose 1-diphosphate (R01071, EC 2.4.2.17). Catalysed by ATP phosphoribosyltransferase: hisG (Vch1786_I0636).
(2) 1-(5-Phospho-D-ribosyl)-ATP <=> Phosphoribosyl-AMP. 1-(5-Phospho-D-ribosyl)-ATP + H2O <=> Phosphoribosyl-AMP + Diphosphate (R04035, EC 3.6.1.31). Catalysed by phosphoribosyl-AMP cyclohydrolase / phosphoribosyl-ATP pyrophosphohydrolase: hisI (Vch1786_I0643).
(3) Phosphoribosyl-AMP <=> 5-(5-Phospho-D-ribosylaminoformimino)-1-(5-phosphoribosyl)-imidazole-4-carboxamide. Phosphoribosyl-AMP + H2O <=> 5-(5-Phospho-D-ribosylaminoformimino)-1-(5-phosphoribosyl)-imidazole-4-carboxamide (R04037, EC 3.5.4.19). Catalysed by phosphoribosyl-AMP cyclohydrolase / phosphoribosyl-ATP pyrophosphohydrolase: hisI.
(4) 5-(5-Phospho-D-ribosylaminoformimino)-1-(5-phosphoribosyl)-imidazole-4-carboxamide <=> N-(5'-Phospho-D-1'-ribulosylformimino)-5-amino-1-(5''-phospho-D-ribosyl)-4-imidazolecarboxamide (R04640, EC 5.3.1.16). Catalysed by phosphoribosylformimino-5-aminoimidazole carboxamide ribotide isomerase: hisA (Vch1786_I0641).
(5) N-(5'-Phospho-D-1'-ribulosylformimino)-5-amino-1-(5''-phospho-D-ribosyl)-4-imidazolecarboxamide <=> D-erythro-1-(Imidazol-4-yl)glycerol 3-phosphate. N-(5'-Phospho-D-1'-ribulosylformimino)-5-amino-1-(5''-phospho-D-ribosyl)-4-imidazolecarboxamide + L-Glutamine <=> D-erythro-1-(Imidazol-4-yl)glycerol 3-phosphate + 1-(5'-Phosphoribosyl)-5-amino-4-imidazolecarboxamide + L-Glutamate (R04558, EC 4.3.2.10). Catalysed by imidazole glycerol-phosphate synthase subunit HisF: hisF (Vch1786_I0642); imidazole glycerol-phosphate synthase subunit HisH: hisH (Vch1786_I0640).
(6) D-erythro-1-(Imidazol-4-yl)glycerol 3-phosphate <=> 3-(Imidazol-4-yl)-2-oxopropyl phosphate. D-erythro-1-(Imidazol-4-yl)glycerol 3-phosphate <=> 3-(Imidazol-4-yl)-2-oxopropyl phosphate + H2O (R03457, EC 4.2.1.19). Catalysed by imidazoleglycerol-phosphate dehydratase / histidinol-phosphatase: hisB (Vch1786_I0639).
(7) 3-(Imidazol-4-yl)-2-oxopropyl phosphate <=> L-Histidinol phosphate. L-Histidinol phosphate + 2-Oxoglutarate <=> 3-(Imidazol-4-yl)-2-oxopropyl phosphate + L-Glutamate (R03243, EC 2.6.1.9). Catalysed by histidinol-phosphate aminotransferase: Vch1786_I0638.
(8) L-Histidinol phosphate <=> L-Histidinol. L-Histidinol phosphate + H2O <=> L-Histidinol + Orthophosphate (R03013, EC 3.1.3.15). Catalysed by imidazoleglycerol-phosphate dehydratase / histidinol-phosphatase: hisB.
(9) L-Histidinol <=> L-Histidinal. L-Histidinol + NAD+ <=> L-Histidinal + NADH + H+ (R03012, EC 1.1.1.23). Catalysed by histidinol dehydrogenase: hisD (Vch1786_I0637).
(10) L-Histidinal <=> L-Histidine. L-Histidinal + H2O + NAD+ <=> L-Histidine + NADH + H+ (R01163, EC 1.1.1.23). Catalysed by histidinol dehydrogenase: hisD.

[Riboflavin biosynthesis, plants and bacteria, GTP => riboflavin/FMN/FAD (module M00125, complete in this genome)]
(1) GTP <=> 2,5-Diamino-6-(5-phospho-D-ribosylamino)pyrimidin-4(3H)-one. GTP + 4 H2O <=> Formate + 2,5-Diamino-6-(5-phospho-D-ribosylamino)pyrimidin-4(3H)-one + 2 Orthophosphate (R00425, EC 3.5.4.25). Catalysed by GTP cyclohydrolase II: ribA (Vch1786_I0767); 3,4-dihydroxy 2-butanone 4-phosphate synthase / GTP cyclohydrolase II: Vch1786_I1761.
(2) 2,5-Diamino-6-(5-phospho-D-ribosylamino)pyrimidin-4(3H)-one <=> 5-Amino-6-(5'-phosphoribosylamino)uracil. 2,5-Diamino-6-(5-phospho-D-ribosylamino)pyrimidin-4(3H)-one + H2O <=> 5-Amino-6-(5'-phosphoribosylamino)uracil + Ammonia (R03459, EC 3.5.4.26). Catalysed by diaminohydroxyphosphoribosylaminopyrimidine deaminase / 5-amino-6-(5-phosphoribosylamino)uracil reductase: ribD (Vch1786_I1763).
(3) 5-Amino-6-(5'-phosphoribosylamino)uracil <=> 5-Amino-6-(5'-phospho-D-ribitylamino)uracil. 5-Amino-6-(5'-phospho-D-ribitylamino)uracil + NADP+ <=> 5-Amino-6-(5'-phosphoribosylamino)uracil + NADPH + H+ (R03458, EC 1.1.1.193). Catalysed by diaminohydroxyphosphoribosylaminopyrimidine deaminase / 5-amino-6-(5-phosphoribosylamino)uracil reductase: ribD.
(4) 5-Amino-6-(5'-phospho-D-ribitylamino)uracil <=> 5-Amino-6-(1-D-ribitylamino)uracil. 5-Amino-6-(5'-phospho-D-ribitylamino)uracil + H2O <=> 5-Amino-6-(1-D-ribitylamino)uracil + Orthophosphate (R07280, EC 3.1.3.104). Catalysed by FMN hydrolase / 5-amino-6-(5-phospho-D-ribitylamino)uracil phosphatase: Vch1786_I2280.
(5) New starting compound: D-Ribulose 5-phosphate <=> L-3,4-Dihydroxybutan-2-one 4-phosphate. D-Ribulose 5-phosphate <=> L-3,4-Dihydroxybutan-2-one 4-phosphate + Formate (R07281, EC 4.1.99.12). Catalysed by 3,4-dihydroxy 2-butanone 4-phosphate synthase: ribB (Vch1786_II0746); 3,4-dihydroxy 2-butanone 4-phosphate synthase / GTP cyclohydrolase II: Vch1786_I1761.
(6) 5-Amino-6-(1-D-ribitylamino)uracil + L-3,4-Dihydroxybutan-2-one 4-phosphate <=> 6,7-Dimethyl-8-(D-ribityl)lumazine. 5-Amino-6-(1-D-ribitylamino)uracil + L-3,4-Dihydroxybutan-2-one 4-phosphate <=> 6,7-Dimethyl-8-(D-ribityl)lumazine + 2 H2O + Orthophosphate (R04457, EC 2.5.1.78). Catalysed by 6,7-dimethyl-8-ribityllumazine synthase: ribH (Vch1786_I1760).
(7) 6,7-Dimethyl-8-(D-ribityl)lumazine <=> Riboflavin. 2 6,7-Dimethyl-8-(D-ribityl)lumazine <=> Riboflavin + 5-Amino-6-(1-D-ribitylamino)uracil (R00066, EC 2.5.1.9). Catalysed by riboflavin synthase: ribC (Vch1786_I1762).
(8) Riboflavin <=> FMN. ATP + Riboflavin <=> ADP + FMN (R00549, EC 2.7.1.26). Catalysed by riboflavin kinase / FMN adenylyltransferase: Vch1786_I0185.
(9) FMN <=> FAD. ATP + FMN <=> Diphosphate + FAD (R00161, EC 2.7.7.2). Catalysed by riboflavin kinase / FMN adenylyltransferase: Vch1786_I0185.

[Menaquinone biosynthesis, chorismate (+ polyprenyl-PP) => menaquinol (module M00116, complete in this genome)]
(1) Chorismate <=> Isochorismate (R01717, EC 5.4.4.2). Catalysed by isochorismate synthase: Vch1786_I0279; menaquinone-specific isochorismate synthase: menF (Vch1786_I1468).
(2) Isochorismate <=> 2-Succinyl-5-enolpyruvyl-6-hydroxy-3-cyclohexene-1-carboxylate. Isochorismate + 2-Oxoglutarate <=> 2-Succinyl-5-enolpyruvyl-6-hydroxy-3-cyclohexene-1-carboxylate + CO2 (R08165, EC 2.2.1.9). Catalysed by 2-succinyl-5-enolpyruvyl-6-hydroxy-3-cyclohexene-1-carboxylate synthase: menD (Vch1786_I1467).
(3) 2-Succinyl-5-enolpyruvyl-6-hydroxy-3-cyclohexene-1-carboxylate <=> (1R,6R)-6-Hydroxy-2-succinylcyclohexa-2,4-diene-1-carboxylate. 2-Succinyl-5-enolpyruvyl-6-hydroxy-3-cyclohexene-1-carboxylate <=> (1R,6R)-6-Hydroxy-2-succinylcyclohexa-2,4-diene-1-carboxylate + Pyruvate (R08166, EC 4.2.99.20). Catalysed by 2-succinyl-6-hydroxy-2,4-cyclohexadiene-1-carboxylate synthase: Vch1786_I1466.
(4) (1R,6R)-6-Hydroxy-2-succinylcyclohexa-2,4-diene-1-carboxylate <=> 2-Succinylbenzoate. 2-Succinylbenzoate + H2O <=> (1R,6R)-6-Hydroxy-2-succinylcyclohexa-2,4-diene-1-carboxylate (R04031, EC 4.2.1.113). Catalysed by o-succinylbenzoate synthase: menC (Vch1786_I1464).
(5) 2-Succinylbenzoate <=> 2-Succinylbenzoyl-CoA. ATP + 2-Succinylbenzoate + CoA <=> AMP + Diphosphate + 2-Succinylbenzoyl-CoA (R04030, EC 6.2.1.26). Catalysed by o-succinylbenzoate---CoA ligase: menE (Vch1786_I1463).
(6) 2-Succinylbenzoyl-CoA <=> 1,4-Dihydroxy-2-naphthoyl-CoA. 2-Succinylbenzoyl-CoA <=> 1,4-Dihydroxy-2-naphthoyl-CoA + H2O (R07263, EC 4.1.3.36). Catalysed by naphthoate synthase: menB (Vch1786_I1465).
(7) 1,4-Dihydroxy-2-naphthoyl-CoA <=> 1,4-Dihydroxy-2-naphthoate. 1,4-Dihydroxy-2-naphthoyl-CoA + H2O <=> 1,4-Dihydroxy-2-naphthoate + CoA (R07262, EC 3.1.2.28). Catalysed by 1,4-dihydroxy-2-naphthoyl-CoA hydrolase: Vch1786_II0267.
(8) 1,4-Dihydroxy-2-naphthoate + all-trans-Polyprenyl diphosphate <=> Demethylmenaquinol. all-trans-Polyprenyl diphosphate + 1,4-Dihydroxy-2-naphthoate <=> Demethylmenaquinol + Diphosphate + CO2 (R10757, EC 2.5.1.74). Catalysed by 1,4-dihydroxy-2-naphthoate polyprenyltransferase: menA (Vch1786_I2166).
(9) Demethylmenaquinol <=> Menaquinol. Demethylmenaquinol + S-Adenosyl-L-methionine <=> Menaquinol + S-Adenosyl-L-homocysteine (R09736, EC 2.1.1.163). Catalysed by demethylmenaquinone methyltransferase / 2-methoxy-6-polyprenyl-1,4-benzoquinol methylase: ubiE (Vch1786_I2324).

[Ubiquinone biosynthesis, prokaryotes, chorismate (+ polyprenyl-PP) => ubiquinol (module M00117, complete in this genome)]
(1) Chorismate <=> 4-Hydroxybenzoate. 4-Hydroxybenzoate + Pyruvate <=> Chorismate (R01302, EC 4.1.3.40). Catalysed by chorismate lyase: ubiC (Vch1786_I2312).
(2) 4-Hydroxybenzoate + all-trans-Polyprenyl diphosphate <=> 4-Hydroxy-3-polyprenylbenzoate. all-trans-Polyprenyl diphosphate + 4-Hydroxybenzoate <=> 4-Hydroxy-3-polyprenylbenzoate + Diphosphate (R05000, EC 2.5.1.39). Catalysed by 4-hydroxybenzoate polyprenyltransferase: ubiA (Vch1786_I2313).
(3) 4-Hydroxy-3-polyprenylbenzoate <=> 2-Polyprenylphenol. 2-Polyprenylphenol + CO2 <=> 4-Hydroxy-3-polyprenylbenzoate (R04985, EC 4.1.1.98). Catalysed by 4-hydroxy-3-polyprenylbenzoate decarboxylase: Vch1786_I2593; flavin prenyltransferase: ubiX (Vch1786_I2036).
(4) 2-Polyprenylphenol <=> 2-Polyprenyl-6-hydroxyphenol. 2-Polyprenylphenol + NADPH + H+ + Oxygen <=> 2-Polyprenyl-6-hydroxyphenol + NADP+ + H2O (R08768, EC 1.14.13.240). Catalysed by 2-polyprenylphenol 6-hydroxylase: visC (Vch1786_I1964).
(5) 2-Polyprenyl-6-hydroxyphenol <=> 2-Polyprenyl-6-methoxyphenol. 2-Polyprenyl-6-hydroxyphenol + S-Adenosyl-L-methionine <=> 2-Polyprenyl-6-methoxyphenol + S-Adenosyl-L-homocysteine (R08769, EC 2.1.1.222). Catalysed by 2-polyprenyl-6-hydroxyphenyl methylase / 3-demethylubiquinone-9 3-methyltransferase: ubiG (Vch1786_I0761).
(6) 2-Polyprenyl-6-methoxyphenol <=> 2-Methoxy-6-all-trans-polyprenyl-1,4-benzoquinol. 2-Polyprenyl-6-methoxyphenol + Oxygen <=> 2-Methoxy-6-all-trans-polyprenyl-1,4-benzoquinol + H2O (R12658, EC 1.14.13.-). Catalysed by 2-octaprenyl-6-methoxyphenol hydroxylase: ubiH (Vch1786_I1965).
(7) 2-Methoxy-6-all-trans-polyprenyl-1,4-benzoquinol <=> 5-Methoxy-2-methyl-3-(all-trans-polyprenyl)benzene-1,4-diol. S-Adenosyl-L-methionine + 2-Methoxy-6-all-trans-polyprenyl-1,4-benzoquinol <=> S-Adenosyl-L-homocysteine + 5-Methoxy-2-methyl-3-(all-trans-polyprenyl)benzene-1,4-diol (R09737, EC 2.1.1.201). Catalysed by demethylmenaquinone methyltransferase / 2-methoxy-6-polyprenyl-1,4-benzoquinol methylase: ubiE.
(8) 5-Methoxy-2-methyl-3-(all-trans-polyprenyl)benzene-1,4-diol <=> 3-Demethylubiquinol. 5-Methoxy-2-methyl-3-(all-trans-polyprenyl)benzene-1,4-diol + Reduced acceptor + Oxygen <=> 3-Demethylubiquinol + Acceptor + H2O (R12067, EC 1.14.99.60). Catalysed by 3-demethoxyubiquinol 3-hydroxylase: Vch1786_I0467.
(9) 3-Demethylubiquinol <=> Ubiquinol. S-Adenosyl-L-methionine + 3-Demethylubiquinol <=> S-Adenosyl-L-homocysteine + Ubiquinol (R12657, EC 2.1.1.64). Catalysed by 2-polyprenyl-6-hydroxyphenyl methylase / 3-demethylubiquinone-9 3-methyltransferase: ubiG.

[Shikimate pathway, phosphoenolpyruvate + erythrose-4P => chorismate (module M00022, complete in this genome)]
(1) Phosphoenolpyruvate + D-Erythrose 4-phosphate <=> 2-Dehydro-3-deoxy-D-arabino-heptonate 7-phosphate. Phosphoenolpyruvate + D-Erythrose 4-phosphate + H2O <=> 2-Dehydro-3-deoxy-D-arabino-heptonate 7-phosphate + Orthophosphate (R01826, EC 2.5.1.54). Catalysed by 3-deoxy-7-phosphoheptulonate synthase: aroF (Vch1786_I0199), aroH (Vch1786_I1005), aroG (Vch1786_II0723).
(2) 2-Dehydro-3-deoxy-D-arabino-heptonate 7-phosphate <=> 3-Dehydroquinate. 2-Dehydro-3-deoxy-D-arabino-heptonate 7-phosphate <=> 3-Dehydroquinate + Orthophosphate (R03083, EC 4.2.3.4). Catalysed by 3-dehydroquinate synthase: aroB (Vch1786_I2123).
(3) 3-Dehydroquinate <=> 3-Dehydroshikimate. 3-Dehydroquinate <=> 3-Dehydroshikimate + H2O (R03084, EC 4.2.1.10). Catalysed by 3-dehydroquinate dehydratase II: Vch1786_I2582.
(4) 3-Dehydroshikimate <=> Shikimate. Shikimate + NADP+ <=> 3-Dehydroshikimate + NADPH + H+ (R02413, EC 1.1.1.25). Catalysed by shikimate dehydrogenase: aroE (Vch1786_I2356).
(5) Shikimate <=> Shikimate 3-phosphate. ATP + Shikimate <=> ADP + Shikimate 3-phosphate (R02412, EC 2.7.1.71). Catalysed by shikimate kinase: aroK (Vch1786_I2124).
(6) Shikimate 3-phosphate <=> 5-O-(1-Carboxyvinyl)-3-phosphoshikimate. Phosphoenolpyruvate + Shikimate 3-phosphate <=> Orthophosphate + 5-O-(1-Carboxyvinyl)-3-phosphoshikimate (R03460, EC 2.5.1.19). Catalysed by 3-phosphoshikimate 1-carboxyvinyltransferase: Vch1786_I1231.
(7) 5-O-(1-Carboxyvinyl)-3-phosphoshikimate <=> Chorismate. 5-O-(1-Carboxyvinyl)-3-phosphoshikimate <=> Chorismate + Orthophosphate (R01714, EC 4.2.3.5). Catalysed by chorismate synthase: aroC (Vch1786_I1607).

[Tryptophan biosynthesis, chorismate => tryptophan (module M00023, complete in this genome)]
(1) Chorismate <=> Anthranilate. Chorismate + Ammonia <=> Anthranilate + Pyruvate + H2O (R00985, EC 4.1.3.27). Catalysed by anthranilate synthase component I: trpE (Vch1786_I0678); anthranilate synthase component II: trpG (Vch1786_I0677). Alternatively: Chorismate + L-Glutamine <=> Anthranilate + Pyruvate + L-Glutamate (R00986, EC 4.1.3.27). Catalysed by anthranilate synthase component I: trpE; anthranilate synthase component II: trpG.
(2) Anthranilate <=> N-(5-Phospho-D-ribosyl)anthranilate. N-(5-Phospho-D-ribosyl)anthranilate + Diphosphate <=> Anthranilate + 5-Phospho-alpha-D-ribose 1-diphosphate (R01073, EC 2.4.2.18). Catalysed by anthranilate phosphoribosyltransferase: trpD (Vch1786_I0676).
(3) N-(5-Phospho-D-ribosyl)anthranilate <=> 1-(2-Carboxyphenylamino)-1-deoxy-D-ribulose 5-phosphate (R03509, EC 5.3.1.24). Catalysed by indole-3-glycerol phosphate synthase / phosphoribosylanthranilate isomerase: Vch1786_I0675.
(4) 1-(2-Carboxyphenylamino)-1-deoxy-D-ribulose 5-phosphate <=> Indoleglycerol phosphate. 1-(2-Carboxyphenylamino)-1-deoxy-D-ribulose 5-phosphate <=> Indoleglycerol phosphate + CO2 + H2O (R03508, EC 4.1.1.48). Catalysed by indole-3-glycerol phosphate synthase / phosphoribosylanthranilate isomerase: Vch1786_I0675.
(5) Indoleglycerol phosphate <=> L-Tryptophan. L-Serine + Indoleglycerol phosphate <=> L-Tryptophan + D-Glyceraldehyde 3-phosphate + H2O (R02722, EC 4.2.1.20). Catalysed by tryptophan synthase alpha chain: trpA (Vch1786_I0673); tryptophan synthase beta chain: Vch1786_I0674.

[Glyoxylate cycle (module M00012, complete in this genome)]
(1) Acetyl-CoA + Oxaloacetate <=> Citrate. Citrate + CoA <=> Acetyl-CoA + H2O + Oxaloacetate (R00351, EC 2.3.3.1, 2.3.3.5). Catalysed by citrate synthase: gltA (Vch1786_I1585); 2-methylcitrate synthase: prpC (Vch1786_I0839).
(2) Citrate <=> cis-Aconitate. Citrate <=> cis-Aconitate + H2O (R01325, EC 4.2.1.3). Catalysed by aconitate hydratase 2 / 2-methylisocitrate dehydratase: Vch1786_I0012.
(3) cis-Aconitate <=> Isocitrate. Isocitrate <=> cis-Aconitate + H2O (R01900, EC 4.2.1.3). Catalysed by aconitate hydratase 2 / 2-methylisocitrate dehydratase: Vch1786_I0012.
(4) Isocitrate <=> Glyoxylate. Isocitrate <=> Succinate + Glyoxylate (R00479, EC 4.1.3.1). Catalysed by isocitrate/methylisocitrate lyase: Vch1786_I0243.
(5) Acetyl-CoA + Glyoxylate <=> (S)-Malate. (S)-Malate + CoA <=> Acetyl-CoA + H2O + Glyoxylate (R00472, EC 2.3.3.9). Catalysed by malate synthase: Vch1786_I0241.
(6) (S)-Malate <=> Oxaloacetate. (S)-Malate + NAD+ <=> Oxaloacetate + NADH + H+ (R00342, EC 1.1.1.37). Catalysed by malate dehydrogenase: mdh (Vch1786_I2741).

[Threonine biosynthesis, aspartate => homoserine => threonine (module M00018, complete in this genome)]
(1) L-Aspartate <=> 4-Phospho-L-aspartate. ATP + L-Aspartate <=> ADP + 4-Phospho-L-aspartate (R00480, EC 2.7.2.4). Catalysed by aspartate kinase: lysC (Vch1786_I2701), Vch1786_I2852, Vch1786_II0512; bifunctional aspartokinase / homoserine dehydrogenase 1: thrA (Vch1786_I1853); bifunctional aspartokinase / homoserine dehydrogenase 2: metL (Vch1786_I2177).
(2) 4-Phospho-L-aspartate <=> L-Aspartate 4-semialdehyde. L-Aspartate 4-semialdehyde + Orthophosphate + NADP+ <=> 4-Phospho-L-aspartate + NADPH + H+ (R02291, EC 1.2.1.11). Catalysed by aspartate-semialdehyde dehydrogenase: asd (Vch1786_I1527), Vch1786_I1598.
(3) L-Aspartate 4-semialdehyde <=> L-Homoserine. L-Homoserine + NAD+ <=> L-Aspartate 4-semialdehyde + NADH + H+ (R01773, EC 1.1.1.3). Catalysed by bifunctional aspartokinase / homoserine dehydrogenase 1: thrA; bifunctional aspartokinase / homoserine dehydrogenase 2: metL. Alternatively: L-Homoserine + NADP+ <=> L-Aspartate 4-semialdehyde + NADPH + H+ (R01775, EC 1.1.1.3). Catalysed by bifunctional aspartokinase / homoserine dehydrogenase 1: thrA; bifunctional aspartokinase / homoserine dehydrogenase 2: metL.
(4) L-Homoserine <=> O-Phospho-L-homoserine. ATP + L-Homoserine <=> ADP + O-Phospho-L-homoserine (R01771, EC 2.7.1.39). Catalysed by homoserine kinase: Vch1786_I1852.
(5) O-Phospho-L-homoserine <=> L-Threonine. O-Phospho-L-homoserine + H2O <=> L-Threonine + Orthophosphate (R01466, EC 4.2.3.1). Catalysed by threonine synthase: Vch1786_I1851.

[Leucine biosynthesis, 2-oxoisovalerate => 2-oxoisocaproate (module M00432, complete in this genome)]
(1) 3-Methyl-2-oxobutanoic acid + Acetyl-CoA <=> alpha-Isopropylmalate. alpha-Isopropylmalate + CoA <=> Acetyl-CoA + 3-Methyl-2-oxobutanoic acid + H2O (R01213, EC 2.3.3.13). Catalysed by 2-isopropylmalate synthase: leuA (Vch1786_I1979).
(2) alpha-Isopropylmalate <=> (2R,3S)-3-Isopropylmalate. alpha-Isopropylmalate <=> 2-Isopropylmaleate + H2O (R03968, EC 4.2.1.33). Catalysed by 3-isopropylmalate/(R)-2-methylmalate dehydratase large subunit: Vch1786_I1981; 3-isopropylmalate/(R)-2-methylmalate dehydratase small subunit: leuD (Vch1786_I1982). Then: (2R,3S)-3-Isopropylmalate <=> 2-Isopropylmaleate + H2O (R04001, EC 4.2.1.33). Catalysed by 3-isopropylmalate/(R)-2-methylmalate dehydratase large subunit: Vch1786_I1981; 3-isopropylmalate/(R)-2-methylmalate dehydratase small subunit: leuD.
(3) (2R,3S)-3-Isopropylmalate => 4-Methyl-2-oxopentanoate. (2R,3S)-3-Isopropylmalate + NAD+ <=> (2S)-2-Isopropyl-3-oxosuccinate + NADH + H+ (R04426, EC 1.1.1.85). Catalysed by 3-isopropylmalate dehydrogenase: leuB (Vch1786_I1980). Then: 4-Methyl-2-oxopentanoate + CO2 <=> (2S)-2-Isopropyl-3-oxosuccinate (R01652). Non-enzymatic.

[Phenylalanine biosynthesis, chorismate => phenylpyruvate => phenylalanine (module M00024, complete in this genome)]
(1) Chorismate <=> Prephenate (R01715, EC 5.4.99.5). Catalysed by chorismate mutase / prephenate dehydratase: pheA (Vch1786_I0208); chorismate mutase / prephenate dehydrogenase: tyrA (Vch1786_I0200).
(2) Prephenate <=> Phenylpyruvate. Prephenate <=> Phenylpyruvate + H2O + CO2 (R01373, EC 4.2.1.51). Catalysed by chorismate mutase / prephenate dehydratase: pheA.
(3) Phenylpyruvate <=> L-Phenylalanine. L-Phenylalanine + 2-Oxoglutarate <=> Phenylpyruvate + L-Glutamate (R00694, EC 2.6.1.1, 2.6.1.57, 2.6.1.9). Catalysed by aspartate aminotransferase: Vch1786_II0203; histidinol-phosphate aminotransferase: Vch1786_I0638; aromatic-amino-acid transaminase: aspC (Vch1786_I0796).

[Cysteine biosynthesis, serine => cysteine (module M00021, complete in this genome)]
(1) L-Serine <=> O-Acetyl-L-serine. L-Serine + Acetyl-CoA <=> O-Acetyl-L-serine + CoA (R00586, EC 2.3.1.30). Catalysed by serine O-acetyltransferase: Vch1786_I0425, Vch1786_I0429, cysE (Vch1786_I2144).
(2) O-Acetyl-L-serine + Hydrogen sulfide <=> L-Cysteine. O-Acetyl-L-serine + Hydrogen sulfide <=> L-Cysteine + Acetate (R00897, EC 2.5.1.47). Catalysed by cysteine synthase: Vch1786_I0472, Vch1786_I0564.

[C5 isoprenoid biosynthesis, non-mevalonate pathway (module M00096, partly present)]
(1) D-Glyceraldehyde 3-phosphate + Pyruvate <=> 1-Deoxy-D-xylulose 5-phosphate. Pyruvate + D-Glyceraldehyde 3-phosphate <=> 1-Deoxy-D-xylulose 5-phosphate + CO2 (R05636, EC 2.2.1.7). Catalysed by 1-deoxy-D-xylulose-5-phosphate synthase: dxs (Vch1786_I0395).
(2) 1-Deoxy-D-xylulose 5-phosphate <=> 2-C-Methyl-D-erythritol 4-phosphate. 2-C-Methyl-D-erythritol 4-phosphate + NADP+ <=> 1-Deoxy-D-xylulose 5-phosphate + NADPH + H+ (R05688, EC 1.1.1.267). Catalysed by 1-deoxy-D-xylulose-5-phosphate reductoisomerase: dxr (Vch1786_I1747).
(3) 2-C-Methyl-D-erythritol 4-phosphate <=> 4-(Cytidine 5'-diphospho)-2-C-methyl-D-erythritol. 2-C-Methyl-D-erythritol 4-phosphate + CTP <=> 4-(Cytidine 5'-diphospho)-2-C-methyl-D-erythritol + Diphosphate (R05633, EC 2.7.7.60). Catalysed by 2-C-methyl-D-erythritol 4-phosphate cytidylyltransferase: ispD (Vch1786_I2834).
(4) 4-(Cytidine 5'-diphospho)-2-C-methyl-D-erythritol <=> 2-Phospho-4-(cytidine 5'-diphospho)-2-C-methyl-D-erythritol. 4-(Cytidine 5'-diphospho)-2-C-methyl-D-erythritol + ATP <=> 2-Phospho-4-(cytidine 5'-diphospho)-2-C-methyl-D-erythritol + ADP (R05634, EC 2.7.1.148). Catalysed by 4-diphosphocytidyl-2-C-methyl-D-erythritol kinase: ipk (Vch1786_I1670).
(5) 2-Phospho-4-(cytidine 5'-diphospho)-2-C-methyl-D-erythritol <=> 2-C-Methyl-D-erythritol 2,4-cyclodiphosphate. 2-Phospho-4-(cytidine 5'-diphospho)-2-C-methyl-D-erythritol <=> 2-C-Methyl-D-erythritol 2,4-cyclodiphosphate + CMP (R05637, EC 4.6.1.12). Catalysed by 2-C-methyl-D-erythritol 2,4-cyclodiphosphate synthase: ispF (Vch1786_I2835).
